Taurine and hypotaurine metabolism in Shewanella pealeana (strain ATCC 700345 / ANG-SQ1)
Subsystem of Path2Models BMID000000141049, a genome-scale metabolic model of Shewanella pealeana (strain ATCC 700345 / ANG-SQ1). It holds 7 reactions and 17 genes.
The model assigns no subsystems; reactions are grouped by the KEGG pathway of their KEGG reaction, so a group may be only a fragment of its pathway. Arrows are two-way because the pipeline did not curate directions.

1. L-Alanine:NAD+ oxidoreductase (deaminating), EC 1.4.1.1
   H2O + L-alanine zwitterion + NAD(+) <-> H(+) + NADH(2-) + NH4(+) + pyruvate  (intracellular)
   Genes: Spea_2235 or Spea_0350 or Spea_2048 or MetaCyc_GHG5_2339_MONOMER
   KEGG R00396

2. L-glutamate:NAD+ oxidoreductase (deaminating), EC 1.4.1.2, 1.4.1.3, 1.4.1.4
   H2O + NAD(+) + L-glutamate <-> H(+) + NADH(2-) + NH4(+) + 2-oxoglutarate  (intracellular)
   Genes: Spea_1942 or Spea_0527 or Spea_1012 or Spea_1013 or Spea_2070 or MetaCyc_GHG5_2031_MONOMER
   KEGG R00243

3. acetyl-CoA:phosphate acetyltransferase, EC 2.3.1.8
   CoA + acetyl phosphate(2-) <-> acetyl-CoA(4-) + phosphate  (intracellular)
   Genes: Spea_1668 or MetaCyc_GHG5_1753_MONOMER
   KEGG R00230

4. 3-Sulfo-L-alanine carboxy-lyase (taurine-forming), EC 4.1.1.-, 4.1.1.15, 4.1.1.29
   H(+) + L-cysteate(1-) <-> CO(2) + taurine  (intracellular)
   Genes: Spea_2715 or Spea_2953
   KEGG R01682

5. 3-Sulfino-L-alanine carboxy-lyase, EC 4.1.1.15, 4.1.1.29
   H(+) + 3-sulfino-L-alanine <-> CO(2) + hypotaurine zwitterion  (intracellular)
   Genes: Spea_2715 or Spea_2953
   KEGG R02466

6. (5-L-glutamyl)-peptide:taurine 5-glutamyltransferase, EC 2.3.2.2
   taurine + (5-L-Glutamyl)-peptide <-> a peptide + 5-Glutamyl-taurine  (intracellular)
   Genes: Spea_1864
   KEGG R01687

7. ATP:acetate phosphotransferase, EC 2.7.2.1, 2.7.2.15
   acetyl phosphate(2-) + ADP <-> acetate + ATP  (intracellular)
   Genes: Spea_1669 or MetaCyc_GHG5_1754_MONOMER
   KEGG R00315